Folate biosynthesis in Nitrosomonas communis
Subsystem of KBase model GCF_001007935.1, a genome-scale metabolic model of Nitrosomonas communis. It holds 13 reactions and 11 genes.
The model file names no subsystems; reactions are grouped by the subsystem or pathway that their identifiers have in BiGG, VMH, KEGG or MetaCyc, so a group may be only a fragment of its pathway.

1. chorismate:L-glutamine aminotransferase (rxn01257_c0), EC 2.6.1.85
   L-Glutamine + Chorismate ⇌ L-Glutamate + ADC  (cytosol)
   Genes: AAW31_RS02800 or AAW31_RS02800

2. 7,8-dihydropteroate:L-glutamate ligase (ADP-forming) (rxn01603_c0), EC 6.3.2.12, 6.3.2.17
   ATP + L-Glutamate + Dihydropteroate → ADP + Phosphate + H+ + Dihydrofolate  (cytosol)
   Genes: AAW31_RS15695

3. Tetrahydrofolate:L-glutamate gamma-ligase (ADP-forming) (rxn00689_c0), EC 6.3.2.17
   ATP + L-Glutamate + Tetrahydrofolate → ADP + Phosphate + H+ + THF-L-glutamate  (cytosol)
   Genes: AAW31_RS15695

4. 4-amino-4-deoxychorismate pyruvate-lyase (rxn03841_c0), EC 4.1.3.38
   ADC → Pyruvate + H+ + ABEE  (cytosol)

5. 2-amino-4-hydroxy-6-hydroxymethyl-7,8-dihydropteridine-diphosphate:4-aminobenzoate 2-amino-4-hydroxydihydropteridine-6-methenyltransferase (rxn02201_c0), EC 2.5.1.15
   ABEE + 2-Amino-4-hydroxy-6-hydroxymethyl-7-8-dihydropteridinediphosphate → PPi + H+ + Dihydropteroate  (cytosol)
   Genes: AAW31_RS05765

6. 2-amino-4-hydroxy-6-hydroxymethyl-7,8-dihydropteridine:4-aminobenzoate 2-amino-4-hydroxydihydropteridine-6-methenyltransferase (rxn02200_c0), EC 2.5.1.15
   ABEE + 6-hydroxymethyl dihydropterin ⇌ H2O + Dihydropteroate  (cytosol)
   Genes: AAW31_RS05765

7. GTP 8,9-hydrolase (rxn00302_c0), EC 3.5.4.16
   H2O + GTP → Formamidopyrimidine nucleoside triphosphate  (cytosol)
   Genes: AAW31_RS17780

8. formamidopyrimidine nucleoside triphosphate amidohydrolase (rxn03419_c0), EC 3.5.4.16
   H2O + Formamidopyrimidine nucleoside triphosphate ⇌ Formate + H+ + 2,5-Diaminopyrimidine nucleoside triphosphate  (cytosol)
   Genes: AAW31_RS17780

9. 2,5-Diaminopyrimidine nucleoside triphosphate mutase (rxn03421_c0), EC 3.5.4.16
   2,5-Diaminopyrimidine nucleoside triphosphate ⇌ 2,5-Diamino-6-(5'-triphosphoryl-3',4'-trihydroxy-2'-oxopentyl)- amino-4-oxopyrimidine  (cytosol)
   Genes: AAW31_RS17780

10. 2-Amino-4-hydroxy-6-(erythro-1,2,3-trihydroxypropyl) dihydropteridine triphosphate hydrolase (rxn03174_c0), EC 3.5.4.16
   2,5-Diamino-6-(5'-triphosphoryl-3',4'-trihydroxy-2'-oxopentyl)- amino-4-oxopyrimidine → H2O + 7,8-Dihydroneopterin 3'-triphosphate  (cytosol)
   Genes: AAW31_RS17780

11. 2-Amino-4-hydroxy-6-(erythro-1,2,3-trihydroxypropyl) dihydropteridine triphosphate phosphohydrolase (alkaline optimum) (rxn03167_c0), EC 3.1.3.1
   3 H2O + 7,8-Dihydroneopterin 3'-triphosphate → 3 Phosphate + 3 H+ + Dihydroneopterin  (cytosol)
   Genes: AAW31_RS03690 and AAW31_RS03330 and AAW31_RS18935 and AAW31_RS14885 and AAW31_RS08590

12. 2-amino-4-hydroxy-6-(D-erythro-1,2,3-trihydroxypropyl)-7,8-dihydropteridine glycolaldehyde-lyase (rxn02504_c0), EC 4.1.2.25
   Dihydroneopterin ⇌ Glycolaldehyde + 6-hydroxymethyl dihydropterin  (cytosol)
   Genes: AAW31_RS01390

13. ATP:2-amino-4-hydroxy-6-hydroxymethyl-7,8-dihydropteridine 6'-pyrophosphotransferase (rxn02503_c0), EC 2.7.6.3
   ATP + 6-hydroxymethyl dihydropterin ⇌ AMP + H+ + 2-Amino-4-hydroxy-6-hydroxymethyl-7-8-dihydropteridinediphosphate  (cytosol)
   Genes: AAW31_RS08535

Genes: AAW31_RS05765, AAW31_RS01390, AAW31_RS17780, AAW31_RS08535, AAW31_RS03690, AAW31_RS03330, AAW31_RS18935, AAW31_RS14885, AAW31_RS08590, AAW31_RS02800, AAW31_RS15695